One subsystem of AGORA2 Helicobacter pylori HP250ASi, a genome-scale metabolic model of Helicobacter pylori HP250ASi, version 2.01: 3 reactions and 8 genes.
Reactions are grouped by the subsystem they have in other AGORA2 strains.

1. 2-dehydro-3-deoxy-6-phosphogalactonate aldolase, EC 4.1.2.21
   2-Dehydro-3-deoxy-D-galactonate 6-phosphate <-> Glyceraldehyde 3-phosphate + Pyruvate  (cytoplasm)
   Genes: WP_025448399.1 or HMPREF1441_RS06315 or WP_001950111.1 or HMPREF1441_RS05535

2. UTP-Glucose-1-Phosphate Uridylyltransferase, EC 2.7.7.9
   D-Glucose 1-phosphate + H+ + UTP <-> Diphosphate + UDPglucose  (cytoplasm)
   Genes: WP_000591518.1 or HMPREF1441_RS06880

3. UDPglucose 4-Epimerase, EC 5.1.3.2
   UDPglucose <-> UDP-D-galactose(2-)  (cytoplasm)
   Genes: HMPREF1441_RS00380 or WP_001186054.1

Subsystem: Galactose metabolism